NP_bin_29_pep (JianfengLiu1/Biohydrogen_GEMs_iMeta): Fructose and mannose metabolism
Organism: an organism or community that the file does not name
4 reactions and 2 genes.
The model file names no subsystems; reactions are grouped by the subsystem or pathway that their identifiers have in BiGG, VMH, KEGG or MetaCyc, so a group may be only a fragment of its pathway.

1. CD6P
   CTP + D-Fructose 6-phosphate => CDP + D-Fructose 1,6-bisphosphate + H+  (cytosol)
   Genes: NP_bin_29_GM000777

2. D Fructose 1 phosphate D glyceraldehyde 3 phosphate lyase, EC 4.1.2.13
   D-Fructose 1-phosphate <=> Dihydroxyacetone phosphate + D-Glyceraldehyde  (cytosol)
   Genes: NP_bin_29_GM000963

3. ID6P
   D-Fructose 6-phosphate + ITP => D-Fructose 1,6-bisphosphate + H+ + IDP  (cytosol)
   Genes: NP_bin_29_GM000777

4. UTP:D-fructose-6-phosphate 1-phosphotransferase EC:2.7.1.11
   D-Fructose 6-phosphate + UTP => D-Fructose 1,6-bisphosphate + H+ + UDP  (cytosol)
   Genes: NP_bin_29_GM000777